Nucleotides in an organism or community that the file does not name
Subsystem of iEhel (maureencarey/paradigm), a genome-scale metabolic model of an organism or community that the file does not name. It holds 5 reactions and 3 genes.
The model file names no subsystems; reactions are grouped by the subsystem or pathway that their identifiers have in BiGG, VMH, KEGG or MetaCyc, so a group may be only a fragment of its pathway.

1. Sulfate adenylyltransferase (SADT), EC 2.7.7.4
   ATP + H+ + Sulfate -> Adenosine 5'-phosphosulfate + Diphosphate  (cytoplasm)

2. Nucleoside-diphosphate kinase (ATP dIDP) (NDPK10), EC 2.7.4.6
   ATP + DIDP; 2'-deoxyinosine-5'-diphosphate(3-) -> ADP + DITP(4-)  (cytoplasm)

3. Nucleoside-diphosphatase (IDP), extracellular (NDP10ex), EC 3.6.1.64, 3.6.1.6, 3.6.1.5
   H2O + IDP -> H+ + IMP + Phosphate  (extracellular)
   Genes: EHEL_080180

4. IDP-apyrase (IDPA), EC 3.6.1.64, 3.6.1.6, 3.6.1.5
   H2O + IDP -> H+ + IMP + Phosphate  (cytoplasm)
   Genes: EHEL_080180

5. Dinucleosidetriphosphatase (DNTP), EC 3.6.1.29
   P1,P3-Bis(5'-adenosyl) triphosphate + H2O -> ADP + AMP + 2 H+  (cytoplasm)
   Genes: EHEL_080310 or EHEL_100480